Pyrimidine synthesis in Clostridium hiranonis TO-931 DSM 13275
Subsystem of AGORA 1.03 Clostridium hiranonis TO-931 DSM 13275, a genome-scale metabolic model of Clostridium hiranonis TO-931 DSM 13275. It holds 15 reactions and 16 genes.

1. Carbamoyl-Phosphate Synthase (Glutamine-Hydrolysing), EC 6.3.5.5
   2 ATP + L-glutamine + H2O + Bicarbonate → 2 ADP + Carbamoyl phosphate + L-glutamate(1-) + 2 H+ + phosphate  (cytosol)
   Genes: (500633.7.peg.1564 and 500633.7.peg.1565) or (500633.7.peg.2012 and 500633.7.peg.2013)

2. aspartate carbamoyltransferase, EC 2.1.3.2
   L-aspartate(1-) + Carbamoyl phosphate → N-Carbamoyl-L-aspartate + H+ + phosphate  (cytosol)
   Genes: 500633.7.peg.44

3. Dihydroorotase, EC 3.5.2.3
   (S)-dihydroorotate + H2O ⇌ N-Carbamoyl-L-aspartate + H+  (cytosol)
   Genes: 500633.7.peg.1132

4. CTP Synthase (Glutamine), EC 6.3.4.2
   ATP + L-glutamine + H2O + UTP → ADP + CTP + L-glutamate(1-) + 2 H+ + phosphate  (cytosol)

5. dihydoorotic acid dehydrogenase (quinone8)
   (S)-dihydroorotate + Ubiquinone-8 → Orotate + Ubiquinol-8  (cytosol)
   Genes: 500633.7.peg.45 and 500633.7.peg.46

6. Orotidine-5-phosphate pyrophosphate phosphoribosyltransferase
   Orotate + 5-Phospho-alpha-D-ribose 1-diphosphate → Orotidine 5-phosphate + Diphosphate  (cytosol)
   Genes: 500633.7.peg.1130

7. Orotidine-5-Phosphate Decarboxylase, EC 4.1.1.23
   H+ + Orotidine 5-phosphate → CO2 + UMP  (cytosol)
   Genes: 500633.7.peg.2011

8. dihydroorotic acid (menaquinone-8)
   (S)-dihydroorotate + Menaquinone 8 → Menaquinol 8 + Orotate  (cytosol)
   Genes: 500633.7.peg.45 and 500633.7.peg.46

9. Fumarate dependent DHORD, EC 1.3.98.1
   (S)-dihydroorotate + Fumarate → Orotate + Succinate  (cytosol)

10. (S)-Dihydroorotateoxygen oxidoreductase, EC 1.3.99.11
   (S)-dihydroorotate + O2 → Hydrogen peroxide + Orotate  (cytosol)
   Genes: 500633.7.peg.45 and 500633.7.peg.46

11. Uridine Kinase (ATP:Uridine), EC 2.7.1.213, 2.7.1.48
   ATP + Uridine → ADP + H+ + UMP  (cytosol)
   Genes: 500633.7.peg.1638

12. uridine kinase (GTP:Uridine), EC 2.7.1.48
   GTP + Uridine → GDP + H+ + UMP  (cytosol)
   Genes: 500633.7.peg.1638

13. Urik3, EC 2.7.1.48
   ITP(3-) + Uridine → H+ + IDP(3-) + UMP  (cytosol)
   Genes: 500633.7.peg.1638

14. uridine kinase (dTTP:Uridine)
   dTTP + Uridine → dTDP + H+ + UMP  (cytosol)

15. yUMP synthetase
   alpha-D-Ribose 5-phosphate + uracil ⇌ H2O + Pseudouridine 5-phosphate  (cytosol)
   Genes: (500633.7.peg.1165 and 500633.7.peg.1572 and 500633.7.peg.877) or (500633.7.peg.1517 and 500633.7.peg.981)